Secondary Metabolites: Trehalose Biosynthesis and Metabolism (SMP0443874)

Organism: Bacteroides thetaiotaomicron VPI-5482
Category: Metabolite Pathway / Metabolic
Propagated by homology from SMP0000984

Summary:
Threhalose biosynthesis begins with an Alpha-D-glucose-1-phosphate interacting with an ATP through a glucose-1-phosphate adenylyltransferase resulting in the release of a pyrophosphate and an ADP-glucose. The latter compound interacts in a reversible reaction with an amylose through a glycogen synthase resulting in the release of an ADP and an amylose. Amylose then interacts in a reversible reaction with 1,4-α-glucan branching enzyme resulting in a glycogen Glycogen can also be produced by a reversible reaction with Amylose through a maltodextrin phosphorylase, releasing a phosphate and a glycogen. Glycogen is then transformed into trehalose through a glycogen debranching enzyme. Alpha Alpha Trehalose can be degraded by reacting with with a water molecule through a cytoplasmic trehalase resulting in the release of a Beta-D-glucose and an Alpha-D-glucose.phosphorylated resulting in a Beta-D-glucose 6-phosphate. This compound is phosphorylated and can then join glycolysis Alpha Alpha Trehalose can be degraded in the periplasmic space by reacting with with a water molecule through a periplasmic trehalase resulting in the release of a Beta-D-glucose and an Alpha-D-glucose. The beta-D-glucose can be transported into the cytosol through a PTS permease where it is phosphorylated resulting in a Beta-D-glucose 6-phosphate. This compound can then join glycolysis